A KEGG organism pathway
Organism: Streptomyces parvulus (Prokaryotes > Bacteria > Actinomycetota > Streptomyces) (part 7 of 9)
Projected from a reference pathway through KEGG orthologs, so not all of it need apply to this organism.

## Further reactions
2-Methylprop-2-enoyl-CoA <=> (S)-3-Hydroxyisobutyryl-CoA. 2-Methylprop-2-enoyl-CoA + H2O <=> (S)-3-Hydroxyisobutyryl-CoA (R04224, EC 4.2.1.17). Catalysed by enoyl-CoA hydratase: Spa2297_23070; 3-hydroxyacyl-CoA dehydrogenase / enoyl-CoA hydratase / 3-hydroxybutyryl-CoA epimerase: Spa2297_28030.
(S)-3-Hydroxyisobutyrate <=> (S)-Methylmalonate semialdehyde. (S)-3-Hydroxyisobutyrate + NAD+ <=> (S)-Methylmalonate semialdehyde + NADH + H+ (R05066, EC 1.1.1.31). Catalysed by 3-hydroxyisobutyrate dehydrogenase: Spa2297_29095.
(S)-Methylmalonate semialdehyde <=> Propanoyl-CoA. (S)-Methylmalonate semialdehyde + CoA + NAD+ <=> Propanoyl-CoA + CO2 + NADH + H+ (R00935, EC 1.2.1.27). Catalysed by malonate-semialdehyde dehydrogenase (acetylating) / methylmalonate-semialdehyde dehydrogenase: Spa2297_11540.
(S)-Methylmalonate semialdehyde <=> Methylmalonate. (S)-Methylmalonate semialdehyde + NAD+ + H2O <=> Methylmalonate + NADH + H+ (R03869, EC 1.2.1.3). Catalysed by aldehyde dehydrogenase (NAD+): Spa2297_06695, Spa2297_18110, Spa2297_20795.
(S)-Methylmalonate semialdehyde <=> L-3-Aminoisobutanoate. L-3-Aminoisobutanoate + 2-Oxoglutarate <=> (S)-Methylmalonate semialdehyde + L-Glutamate (R04188, EC 2.6.1.22). Catalysed by 4-aminobutyrate aminotransferase / (S)-3-amino-2-methylpropionate transaminase / 5-aminovalerate transaminase: Spa2297_24050.
2-Methylpropanoyl-CoA <=> [Dihydrolipoyllysine-residue (2-methylpropanoyl)transferase] S-(2-methylpropanoyl)dihydrolipoyllysine. 2-Methylpropanoyl-CoA + Enzyme N6-(dihydrolipoyl)lysine <=> CoA + [Dihydrolipoyllysine-residue (2-methylpropanoyl)transferase] S-(2-methylpropanoyl)dihydrolipoyllysine (R02662, EC 2.3.1.168). Catalysed by 2-oxoisovalerate dehydrogenase E2 component (dihydrolipoyl transacylase): Spa2297_16820, Spa2297_16895.
Phenylpyruvate <=> 2-Hydroxyphenylacetate. Phenylpyruvate + Oxygen <=> 2-Hydroxyphenylacetate + CO2 (R01372, EC 1.13.11.27). Catalysed by 4-hydroxyphenylpyruvate dioxygenase: Spa2297_12530.
2-Phenylacetamide <=> Phenylacetic acid. 2-Phenylacetamide + H2O <=> Phenylacetic acid + Ammonia (R02540, EC 3.5.1.4). Catalysed by amidase: Spa2297_00560, Spa2297_28880.
Maleylpyruvate <=> 3-Fumarylpyruvate (R03868, EC 5.2.1.4). Catalysed by maleylpyruvate isomerase: Spa2297_07905.
L-Phenylalanine <=> 2-Phenylacetamide. L-Phenylalanine + Oxygen <=> 2-Phenylacetamide + CO2 (R00698, EC 1.11.1.21). Catalysed by catalase-peroxidase: Spa2297_30775.
L-Phenylalanine <=> Phenethylamine. L-Phenylalanine <=> Phenethylamine + CO2 (R00699, EC 4.1.1.28). Catalysed by aromatic-L-amino-acid/L-tryptophan decarboxylase: Spa2297_02925.
L-Tyrosine + 3,4-Dihydroxy-L-phenylalanine <=> Dopaquinone. 3,4-Dihydroxy-L-phenylalanine + L-Tyrosine + Oxygen <=> Dopaquinone + 3,4-Dihydroxy-L-phenylalanine + H2O (R02078, EC 1.14.18.1). Catalysed by tyrosinase: Spa2297_11415.
3-(4-Hydroxyphenyl)pyruvate <=> (S)-4-Hydroxymandelate. 3-(4-Hydroxyphenyl)pyruvate + Oxygen <=> (S)-4-Hydroxymandelate + CO2 (R06632, EC 1.13.11.46). Catalysed by 4-hydroxymandelate synthase: Spa2297_02915, Spa2297_26610, Spa2297_32985.
(S)-4-Hydroxymandelate <=> 4-Hydroxyphenylglyoxylate. (S)-4-Hydroxymandelate + Oxygen <=> 4-Hydroxyphenylglyoxylate + Hydrogen peroxide (R06633, EC 1.1.3.46). Catalysed by 4-hydroxymandelate oxidase: Spa2297_02910, Spa2297_26640, Spa2297_32980.
4-Hydroxyphenylglyoxylate <=> L-4-Hydroxyphenylglycine. 4-Hydroxyphenylglyoxylate + L-Tyrosine <=> L-4-Hydroxyphenylglycine + 3-(4-Hydroxyphenyl)pyruvate (R06626, EC 2.6.1.103). Catalysed by (S)-3,5-dihydroxyphenylglycine transaminase: Spa2297_02905, Spa2297_26655, Spa2297_33005.
4-Hydroxyphenylacetate <=> 3,4-Dihydroxyphenylacetate. 4-Hydroxyphenylacetate + Oxygen + NADH + H+ <=> 3,4-Dihydroxyphenylacetate + NAD+ + H2O (R02698, EC 1.14.14.9). Catalysed by 4-hydroxyphenylacetate 3-monooxygenase: Spa2297_23925.
Mandelonitrile <=> Prunasin. Prunasin + H2O <=> Mandelonitrile + D-Glucose (R02558, EC 3.2.1.21). Catalysed by beta-glucosidase: Spa2297_10070, Spa2297_27510, Spa2297_31185, Spa2297_32915; beta-glucosidase: Spa2297_01050, Spa2297_10660, Spa2297_11870, Spa2297_27540.
Prunasin <=> Amygdalin. Prunasin + D-Glucose <=> Amygdalin + H2O (R02985, EC 3.2.1.21). Catalysed by beta-glucosidase: Spa2297_10070, Spa2297_27510, Spa2297_31185, Spa2297_32915; beta-glucosidase: Spa2297_01050, Spa2297_10660, Spa2297_11870, Spa2297_27540.
Isoquercitrin <=> Rutin. Rutin + H2O <=> Isoquercitrin + beta-L-Rhamnose (R13063, EC 3.2.1.40). Catalysed by alpha-L-rhamnosidase: Spa2297_29615.
Quercetin <=> Isoquercitrin. Isoquercitrin + H2O <=> Quercetin + beta-D-Glucose (R13065, EC 3.2.1.21). Catalysed by beta-glucosidase: Spa2297_10070, Spa2297_27510, Spa2297_31185, Spa2297_32915; beta-glucosidase: Spa2297_01050, Spa2297_10660, Spa2297_11870, Spa2297_27540.
4-Coumaryl alcohol <=> p-Hydroxyphenyl lignin (R04007, EC 1.11.1.21). Catalysed by catalase-peroxidase: Spa2297_30775.
Coniferyl alcohol <=> Guaiacyl lignin (R02596, EC 1.11.1.21). Catalysed by catalase-peroxidase: Spa2297_30775.
Sinapyl alcohol <=> Syringyl lignin (R03919, EC 1.11.1.21). Catalysed by catalase-peroxidase: Spa2297_30775.
Itaconate <=> Itaconyl-CoA. ATP + Itaconate + CoA <=> ADP + Orthophosphate + Itaconyl-CoA (R02404, EC 6.2.1.5). Catalysed by succinyl-CoA synthetase alpha subunit: Spa2297_20300, Spa2297_27435; succinyl-CoA synthetase beta subunit: Spa2297_20295, Spa2297_27430.
Itaconate <=> Itaconyl-CoA. Succinyl-CoA + Itaconate <=> Succinate + Itaconyl-CoA (R02407, EC 2.8.3.-). Catalysed by itaconate CoA-transferase: Spa2297_13590.
2-Deoxy-5-keto-D-gluconic acid 6-phosphate <=> 2-Deoxy-5-keto-D-gluconic acid. 2-Deoxy-5-keto-D-gluconic acid + ATP <=> 2-Deoxy-5-keto-D-gluconic acid 6-phosphate + ADP (R05661, EC 2.7.1.92). Catalysed by 5-dehydro-2-deoxygluconokinase: Spa2297_28470.
D-Fructose 6-phosphate <=> D-Fructose 1,6-bisphosphate. Diphosphate + D-Fructose 6-phosphate <=> Orthophosphate + D-Fructose 1,6-bisphosphate (R00764, EC 2.7.1.90). Catalysed by ATP-dependent phosphofructokinase / diphosphate-dependent phosphofructokinase: Spa2297_04390, Spa2297_08705, Spa2297_22935.
GTP <=> Guanosine 3'-diphosphate 5'-triphosphate. ATP + GTP <=> AMP + Guanosine 3'-diphosphate 5'-triphosphate (R00429, EC 2.7.6.5). Catalysed by GTP diphosphokinase / guanosine-3',5'-bis(diphosphate) 3'-diphosphatase: Spa2297_05725, Spa2297_24520.
Guanosine 3'-diphosphate 5'-triphosphate <=> Guanosine 3',5'-bis(diphosphate). Guanosine 3'-diphosphate 5'-triphosphate + H2O <=> Guanosine 3',5'-bis(diphosphate) + Orthophosphate (R03409, EC 3.6.1.11, 3.6.1.40). Catalysed by exopolyphosphatase / guanosine-5'-triphosphate,3'-diphosphate pyrophosphatase: Spa2297_13430, Spa2297_18440, Spa2297_29920.
Guanosine 3',5'-bis(diphosphate) <=> GDP. Guanosine 3',5'-bis(diphosphate) + H2O <=> GDP + Diphosphate (R00336, EC 3.1.7.2). Catalysed by GTP diphosphokinase / guanosine-3',5'-bis(diphosphate) 3'-diphosphatase: Spa2297_05725, Spa2297_24520.
GDP <=> GTP. GTP + Pyruvate <=> GDP + Phosphoenolpyruvate (R00430, EC 2.7.1.40). Catalysed by pyruvate kinase: Spa2297_08195, Spa2297_22920.
GTP <=> 3',5'-Cyclic GMP. GTP <=> 3',5'-Cyclic GMP + Diphosphate (R00434, EC 4.6.1.1). Catalysed by adenylate cyclase: Spa2297_20860; adenylate cyclase, class 2: Spa2297_17800.
Guanine <=> GMP. GMP + Diphosphate <=> Guanine + 5-Phospho-alpha-D-ribose 1-diphosphate (R01229, EC 2.4.2.8). Catalysed by hypoxanthine phosphoribosyltransferase: Spa2297_18175.
Xanthine <=> Xanthosine 5'-phosphate. Xanthosine 5'-phosphate + Diphosphate <=> Xanthine + 5-Phospho-alpha-D-ribose 1-diphosphate (R02142, EC 2.4.2.8). Catalysed by hypoxanthine phosphoribosyltransferase: Spa2297_18175.
Xanthosine 5'-phosphate <=> Xanthosine. Xanthosine 5'-phosphate + H2O <=> Xanthosine + Orthophosphate (R02719, EC 3.1.3.5). Catalysed by 5'-nucleotidase: Spa2297_15415; 5'-nucleotidase: Spa2297_12150.
Xanthosine <=> Xanthine. Xanthosine + Orthophosphate <=> Xanthine + alpha-D-Ribose 1-phosphate (R02297, EC 2.4.2.1). Catalysed by purine-nucleoside phosphorylase: Spa2297_20815.
dGTP <=> dGMP. dGTP + H2O <=> dGMP + Diphosphate (R01855, EC 3.6.1.-). Catalysed by XTP/dITP diphosphohydrolase: Spa2297_12410.
dGTP <=> Deoxyguanosine. dGTP + H2O <=> Deoxyguanosine + Triphosphate (R01856, EC 3.1.5.1). Catalysed by dGTPase: Spa2297_10425.
Deoxyguanosine <=> dGMP. dGMP + H2O <=> Deoxyguanosine + Orthophosphate (R01968, EC 3.1.3.5). Catalysed by 5'-nucleotidase: Spa2297_15415; 5'-nucleotidase: Spa2297_12150.
Deoxyguanosine <=> Guanine. Deoxyguanosine + Orthophosphate <=> Guanine + 2-Deoxy-D-ribose 1-phosphate (R01969, EC 2.4.2.1). Catalysed by purine-nucleoside phosphorylase: Spa2297_20815.
Tetrahydrofolate <=> 10-Formyltetrahydrofolate. 10-Formyltetrahydrofolate + H2O <=> Formate + Tetrahydrofolate (R00944, EC 3.5.1.10). Catalysed by formyltetrahydrofolate deformylase: Spa2297_14410.
Folinic acid <=> 5,10-Methenyltetrahydrofolate. ATP + Folinic acid + H+ <=> ADP + Orthophosphate + 5,10-Methenyltetrahydrofolate (R02301, EC 6.3.3.2). Catalysed by 5-formyltetrahydrofolate cyclo-ligase: Spa2297_13860.
Tetrahydrofolate <=> 10-Formyltetrahydrofolate. L-Methionyl-tRNA + 10-Formyltetrahydrofolate <=> Tetrahydrofolate + N-Formylmethionyl-tRNA (R03940, EC 2.1.2.9). Catalysed by methionyl-tRNA formyltransferase: Spa2297_05535, Spa2297_31050.
Tetrahydrofolate <=> 5,10-Methenyltetrahydrofolate. 5'-Phosphoribosylglycinamide + 5,10-Methenyltetrahydrofolate + H2O <=> 5'-Phosphoribosyl-N-formylglycinamide + Tetrahydrofolate (R04326, EC 2.1.2.2). Catalysed by phosphoribosylglycinamide formyltransferase 1: Spa2297_20320.
Thiosulfate <=> Sulfite. Thiosulfate + Cyanide ion <=> Sulfite + Thiocyanate (R01931, EC 2.8.1.1). Catalysed by thiosulfate/3-mercaptopyruvate sulfurtransferase: Spa2297_15365, Spa2297_24790.
Adenylyl sulfate <=> P1,P4-Bis(5'-adenosyl)tetraphosphate. Adenylyl sulfate + ATP <=> Sulfate + P1,P4-Bis(5'-adenosyl)tetraphosphate (R01618, EC 2.7.7.53). Catalysed by ATP adenylyltransferase: Spa2297_05810.
AMP <=> Adenosine. ATP + Adenosine <=> ADP + AMP (R00185, EC 2.7.1.20). Catalysed by adenosine kinase: Spa2297_08900.
Adenosine <=> Adenine. Adenosine + Orthophosphate <=> Adenine + alpha-D-Ribose 1-phosphate (R01561, EC 2.4.2.1). Catalysed by purine-nucleoside phosphorylase: Spa2297_20815; purine-nucleoside/S-methyl-5'-thioadenosine phosphorylase / adenosine deaminase: Spa2297_08510.
AMP <=> Adenine. AMP + Diphosphate <=> Adenine + 5-Phospho-alpha-D-ribose 1-diphosphate (R00190, EC 2.4.2.7). Catalysed by adenine phosphoribosyltransferase: Spa2297_05730.
P1,P4-Bis(5'-adenosyl)tetraphosphate <=> ADP. ADP + ATP <=> Orthophosphate + P1,P4-Bis(5'-adenosyl)tetraphosphate (R00126, EC 2.7.7.53). Catalysed by ATP adenylyltransferase: Spa2297_05810.
ATP <=> 3',5'-Cyclic AMP. ATP <=> 3',5'-Cyclic AMP + Diphosphate (R00089, EC 4.6.1.1). Catalysed by adenylate cyclase: Spa2297_20860; adenylate cyclase, class 2: Spa2297_17800.
3',5'-Cyclic AMP <=> AMP. 3',5'-Cyclic AMP + H2O <=> AMP (R00191, EC 3.1.4.53). Catalysed by 3',5'-cyclic-AMP phosphodiesterase: Spa2297_25615.
dATP <=> dADP. dATP + Pyruvate <=> dADP + Phosphoenolpyruvate (R01138, EC 2.7.1.40). Catalysed by pyruvate kinase: Spa2297_08195, Spa2297_22920.
dADP <=> dAMP. ATP + dAMP <=> ADP + dADP (R01547, EC 2.7.4.3). Catalysed by adenylate kinase: Spa2297_19900.
dAMP <=> Deoxyadenosine. dAMP + H2O <=> Deoxyadenosine + Orthophosphate (R02088, EC 3.1.3.5). Catalysed by 5'-nucleotidase: Spa2297_15415; 5'-nucleotidase: Spa2297_12150.
Deoxyadenosine <=> Deoxyinosine. Deoxyadenosine + H2O <=> Deoxyinosine + Ammonia (R02556, EC 3.5.4.4). Catalysed by adenosine deaminase: Spa2297_02345, Spa2297_19590, Spa2297_20740.
Deoxyadenosine <=> Adenine. Deoxyadenosine + Orthophosphate <=> Adenine + 2-Deoxy-D-ribose 1-phosphate (R02557, EC 2.4.2.1). Catalysed by purine-nucleoside phosphorylase: Spa2297_20815.
Methanesulfonic acid <=> Sulfite. Methanesulfonic acid + Reduced FMN + Oxygen <=> FMN + Sulfite + H2O + Formaldehyde (R10206, EC 1.14.14.34, 1.14.14.5). Catalysed by FMN reductase: Spa2297_02370, Spa2297_18685, Spa2297_33845; alkanesulfonate monooxygenase: Spa2297_02365.
L-Methionine <=> Methanethiol. L-Methionine + H2O <=> Methanethiol + Ammonia + 2-Oxobutanoate (R00654, EC 4.4.1.11). Catalysed by methionine-gamma-lyase: Spa2297_04730.
Cob(I)yrinate a,c diamide <=> Adenosyl cobyrinate a,c diamide. Cob(I)yrinate a,c diamide + ATP <=> Adenosyl cobyrinate a,c diamide + Triphosphate (R05220, EC 2.5.1.17). Catalysed by cob(I)alamin adenosyltransferase: Spa2297_22730; cob(I)alamin adenosyltransferase: Spa2297_07395.
1-(5'-Phosphoribosyl)-5-amino-4-imidazolecarboxamide <=> 5-Amino-4-imidazolecarboxyamide. 1-(5'-Phosphoribosyl)-5-amino-4-imidazolecarboxamide + Diphosphate <=> 5-Amino-4-imidazolecarboxyamide + 5-Phospho-alpha-D-ribose 1-diphosphate (R04378, EC 2.4.2.7). Catalysed by adenine phosphoribosyltransferase: Spa2297_05730.
Hypoxanthine <=> Adenine. Adenine + H2O <=> Hypoxanthine + Ammonia (R01244, EC 3.5.4.2). Catalysed by adenine deaminase: Spa2297_10720.
Hypoxanthine <=> Deoxyinosine. Deoxyinosine + Orthophosphate <=> Hypoxanthine + 2-Deoxy-D-ribose 1-phosphate (R02748, EC 2.4.2.1). Catalysed by purine-nucleoside phosphorylase: Spa2297_20815.
IMP <=> Hypoxanthine. IMP + Diphosphate <=> Hypoxanthine + 5-Phospho-alpha-D-ribose 1-diphosphate (R01132, EC 2.4.2.8). Catalysed by hypoxanthine phosphoribosyltransferase: Spa2297_18175.
IMP <=> GMP. IMP + Ammonia + NADP+ <=> GMP + NADPH + H+ (R01134, EC 1.7.1.7). Catalysed by GMP reductase: Spa2297_05510.
Dimethylallyl diphosphate <=> tRNA containing 6-isopentenyladenosine. Dimethylallyl diphosphate + tRNA adenine <=> Diphosphate + tRNA containing 6-isopentenyladenosine (R01122, EC 2.5.1.75). Catalysed by tRNA dimethylallyltransferase: Spa2297_24505.
3-Methyl-2-oxobutanoic acid <=> L-Valine. L-Valine + Pyruvate <=> 3-Methyl-2-oxobutanoic acid + L-Alanine (R01215, EC 2.6.1.66). Catalysed by alanine-synthesizing transaminase: Spa2297_21100, Spa2297_26360.
3-Methyl-2-oxobutanoic acid <=> L-Valine. L-Valine + H2O + NAD+ <=> 3-Methyl-2-oxobutanoic acid + Ammonia + NADH + H+ (R01434, EC 1.4.1.23). Catalysed by valine dehydrogenase (NAD+): Spa2297_15750.
3-Methyl-2-oxobutanoic acid <=> [Dihydrolipoyllysine-residue (2-methylpropanoyl)transferase] S-(2-methylpropanoyl)dihydrolipoyllysine. 3-Methyl-2-oxobutanoic acid + Enzyme N6-(lipoyl)lysine <=> [Dihydrolipoyllysine-residue (2-methylpropanoyl)transferase] S-(2-methylpropanoyl)dihydrolipoyllysine + CO2 (R01701, EC 1.2.4.4). Catalysed by 2-oxoisovalerate dehydrogenase E1 component subunit alpha: Spa2297_16810, Spa2297_16885; 2-oxoisovalerate dehydrogenase E1 component subunit beta: Spa2297_16815, Spa2297_16890.
2-Oxobutanoate <=> 2-(alpha-Hydroxypropyl)thiamine diphosphate. 2-Oxobutanoate + Thiamin diphosphate <=> 2-(alpha-Hydroxypropyl)thiamine diphosphate + CO2 (R10996, EC 1.2.4.4). Catalysed by 2-oxoisovalerate dehydrogenase E1 component subunit alpha: Spa2297_16810, Spa2297_16885; 2-oxoisovalerate dehydrogenase E1 component subunit beta: Spa2297_16815, Spa2297_16890.
2-(alpha-Hydroxypropyl)thiamine diphosphate <=> Enzyme N6-(S-propyldihydrolipoyl)lysine. 2-(alpha-Hydroxypropyl)thiamine diphosphate + Enzyme N6-(lipoyl)lysine <=> Enzyme N6-(S-propyldihydrolipoyl)lysine + Thiamin diphosphate (R10997, EC 1.2.4.4). Catalysed by 2-oxoisovalerate dehydrogenase E1 component subunit alpha: Spa2297_16810, Spa2297_16885; 2-oxoisovalerate dehydrogenase E1 component subunit beta: Spa2297_16815, Spa2297_16890.
(S)-3-Methyl-2-oxopentanoic acid <=> [Dihydrolipoyllysine-residue (2-methylpropanoyl)transferase] S-(2-methylbutanoyl)dihydrolipoyllysine. (S)-3-Methyl-2-oxopentanoic acid + Enzyme N6-(lipoyl)lysine <=> [Dihydrolipoyllysine-residue (2-methylpropanoyl)transferase] S-(2-methylbutanoyl)dihydrolipoyllysine + CO2 (R04225, EC 1.2.4.4). Catalysed by 2-oxoisovalerate dehydrogenase E1 component subunit alpha: Spa2297_16810, Spa2297_16885; 2-oxoisovalerate dehydrogenase E1 component subunit beta: Spa2297_16815, Spa2297_16890.
(S)-2-Methylbutanoyl-CoA <=> [Dihydrolipoyllysine-residue (2-methylpropanoyl)transferase] S-(2-methylbutanoyl)dihydrolipoyllysine. (S)-2-Methylbutanoyl-CoA + Enzyme N6-(dihydrolipoyl)lysine <=> CoA + [Dihydrolipoyllysine-residue (2-methylpropanoyl)transferase] S-(2-methylbutanoyl)dihydrolipoyllysine (R03174, EC 2.3.1.168). Catalysed by 2-oxoisovalerate dehydrogenase E2 component (dihydrolipoyl transacylase): Spa2297_16820, Spa2297_16895.
alpha-D-Glucose <=> D-Fructose (R00878, EC 5.3.1.5). Catalysed by xylose isomerase: Spa2297_04205.
D-Fructose <=> D-Fructose 6-phosphate. ATP + D-Fructose <=> ADP + D-Fructose 6-phosphate (R00760, EC 2.7.1.4). Catalysed by fructokinase: Spa2297_07895.
D-Fructose 1-phosphate <=> Glycerone phosphate. D-Fructose 1-phosphate <=> Glycerone phosphate + D-Glyceraldehyde (R02568, EC 4.1.2.13). Catalysed by fructose-bisphosphate aldolase, class II: Spa2297_03485, Spa2297_17575.
D-Fructose 1-phosphate <=> D-Fructose 1,6-bisphosphate. ATP + D-Fructose 1-phosphate <=> ADP + D-Fructose 1,6-bisphosphate (R13203, EC 2.7.1.56). Catalysed by 1-phosphofructokinase: Spa2297_13915.
D-Fructose <=> D-Fructose 1-phosphate. Protein N(pi)-phospho-L-histidine + D-Fructose <=> Protein histidine + D-Fructose 1-phosphate (R03232, EC 2.7.1.202). Catalysed by fructose PTS system EIIBC or EIIC component: Spa2297_13910.
alpha-D-Glucose <=> beta-D-Glucose (R01602, EC 5.1.3.3). Catalysed by aldose 1-epimerase: Spa2297_02945, Spa2297_10065, Spa2297_10135, Spa2297_17565.
beta-D-Glucose <=> beta-D-Glucose 6-phosphate. ATP + beta-D-Glucose <=> ADP + beta-D-Glucose 6-phosphate (R01600, EC 2.7.1.2). Catalysed by glucokinase: Spa2297_03575, Spa2297_08740, Spa2297_14850, Spa2297_26500.
beta-D-Glucose <=> beta-D-Glucose 6-phosphate. Polyphosphate + beta-D-Glucose <=> Polyphosphate + beta-D-Glucose 6-phosphate (R02187, EC 2.7.1.63). Catalysed by polyphosphate glucokinase: Spa2297_21425.
alpha-D-Glucose 6-phosphate <=> alpha-D-Glucose. Protein N(pi)-phospho-L-histidine + D-Glucose <=> Protein histidine + alpha-D-Glucose 6-phosphate (R02738, EC 2.7.1.199). Catalysed by sugar PTS system EIIA component: Spa2297_05120; maltose/glucose PTS system EIICB component: Spa2297_31310.
CTP <=> CMP. CTP + H2O <=> CMP + Diphosphate (R00515, EC 3.6.1.-). Catalysed by nucleoside triphosphate pyrophosphatase: Spa2297_20845.
CMP <=> Cytidine. CMP + H2O <=> Cytidine + Orthophosphate (R00511, EC 3.1.3.5). Catalysed by 5'-nucleotidase: Spa2297_15415; 5'-nucleotidase: Spa2297_12150.
Cytidine <=> Uridine. Cytidine + H2O <=> Uridine + Ammonia (R01878, EC 3.5.4.5). Catalysed by cytidine deaminase: Spa2297_20695, Spa2297_24070.
Uracil <=> Cytosine. Cytosine + H2O <=> Uracil + Ammonia (R00974, EC 3.5.4.1). Catalysed by cytosine/creatinine deaminase: Spa2297_19545.
Uracil <=> Pseudouridine 5'-phosphate. Uracil + D-Ribose 5-phosphate <=> Pseudouridine 5'-phosphate + H2O (R01055, EC 4.2.1.70). Catalysed by pseudouridylate synthase: Spa2297_07965.
CMP <=> Cytidine. ATP + Cytidine <=> ADP + CMP (R00513, EC 2.7.1.48). Catalysed by uridine kinase: Spa2297_20780.
CMP <=> Cytidine. UTP + Cytidine <=> UDP + CMP (R00516). Catalysed by uridine kinase: Spa2297_20780.
CMP <=> Cytidine. GTP + Cytidine <=> GDP + CMP (R00517, EC 2.7.1.48). Catalysed by uridine kinase: Spa2297_20780.
CMP <=> Cytidine. dATP + Cytidine <=> dADP + CMP (R01548). Catalysed by uridine kinase: Spa2297_20780.
CMP <=> Cytidine. dGTP + Cytidine <=> dGDP + CMP (R02091). Catalysed by uridine kinase: Spa2297_20780.
CMP <=> Cytidine. dCTP + Cytidine <=> dCDP + CMP (R02371). Catalysed by uridine kinase: Spa2297_20780.
CMP <=> Cytidine. dUTP + Cytidine <=> dUDP + CMP (R02372). Catalysed by uridine kinase: Spa2297_20780.
CDP <=> CMP. ATP + CMP <=> ADP + CDP (R00512, EC 2.7.4.25). Catalysed by CMP/dCMP kinase: Spa2297_06935.
dCTP <=> dUTP. dCTP + H2O <=> dUTP + Ammonia (R02325, EC 3.5.4.13). Catalysed by dCTP deaminase: Spa2297_17445.
dUDP <=> dUMP. ATP + dUMP <=> ADP + dUDP (R02098, EC 2.7.4.9). Catalysed by dTMP kinase: Spa2297_18000.
D-Proline <=> 1-Pyrroline-2-carboxylate. D-Proline + Oxygen <=> 1-Pyrroline-2-carboxylate + Hydrogen peroxide (R02894, EC 1.4.3.3). Catalysed by D-amino-acid oxidase: Spa2297_28065.
L-Serine <=> Dehydroalanine. L-Serine <=> Dehydroalanine + H2O (R00590, EC 4.3.1.17). Catalysed by L-serine dehydratase: Spa2297_23115.
L-Serine <=> L-Cysteine. L-Serine + Hydrogen sulfide <=> L-Cysteine + H2O (R00891, EC 4.2.1.22). Catalysed by cystathionine beta-synthase: Spa2297_13360.
L-Serine <=> 5,10-Methylenetetrahydromethanopterin. L-Serine + 5,6,7,8-Tetrahydromethanopterin <=> 5,10-Methylenetetrahydromethanopterin + Glycine + H2O (R09099, EC 2.1.2.1). Catalysed by glycine hydroxymethyltransferase: Spa2297_20420, Spa2297_22650, Spa2297_23120.
D-Glycerate <=> 2-Hydroxy-3-oxopropanoate. D-Glycerate + NAD+ <=> 2-Hydroxy-3-oxopropanoate + NADH + H+ (R01745, EC 1.1.1.60). Catalysed by 2-hydroxy-3-oxopropionate reductase: Spa2297_26295.
D-Glycerate <=> 2-Hydroxy-3-oxopropanoate. D-Glycerate + NADP+ <=> 2-Hydroxy-3-oxopropanoate + NADPH + H+ (R01747, EC 1.1.1.60). Catalysed by 2-hydroxy-3-oxopropionate reductase: Spa2297_26295.
Chitin <=> N-Acetyl-D-glucosamine. Chitin + H2O <=> N-Acetyl-D-glucosamine + Chitin (R01206, EC 3.2.1.14). Catalysed by chitinase: Spa2297_05370, Spa2297_05440, Spa2297_22710.
Chitosan <=> D-Glucosaminide. Chitosan + H2O <=> D-Glucosaminide + Chitosan (R02833, EC 3.2.1.132). Catalysed by chitosanase: Spa2297_08235, Spa2297_30295.
Chitin <=> Chitobiose. Chitin + H2O <=> Chitobiose + Chitin (R02334, EC 3.2.1.14). Catalysed by chitinase: Spa2297_05370, Spa2297_05440, Spa2297_22710.
Chitobiose <=> N-Acetyl-D-glucosamine. Chitobiose + H2O <=> 2 N-Acetyl-D-glucosamine (R00022, EC 3.2.1.52). Catalysed by beta-N-acetylhexosaminidase: Spa2297_11670, Spa2297_22150, Spa2297_25365, Spa2297_26535; hexosaminidase: Spa2297_11805, Spa2297_12710, Spa2297_20540, Spa2297_30930, Spa2297_31470.
Uroporphyrinogen I <=> Coproporphyrinogen I. Uroporphyrinogen I <=> Coproporphyrinogen I + 4 CO2 (R04972, EC 4.1.1.37). Catalysed by uroporphyrinogen decarboxylase: Spa2297_25355.
Protoporphyrin <=> Magnesium protoporphyrin. ATP + Protoporphyrin + Magnesium cation + H2O <=> ADP + Orthophosphate + Magnesium protoporphyrin + 2 H+ (R03877, EC 6.6.1.1). Catalysed by magnesium chelatase subunit D: Spa2297_07390.
Heme <=> Heme O. Heme + H2O + trans,trans-Farnesyl diphosphate <=> Heme O + Diphosphate (R07411, EC 2.5.1.141). Catalysed by heme o synthase: Spa2297_07795.
Heme O <=> Heme A. Heme O + H2O + 2 Acceptor <=> Heme A + 2 Reduced acceptor (R07412, EC 1.17.99.9). Catalysed by heme a synthase: Spa2297_07780.
Heme <=> Biliverdin. Heme + 6 Reduced ferredoxin + 3 Oxygen + 6 H+ <=> Biliverdin + Fe2+ + CO + 6 Oxidized ferredoxin + 3 H2O (R11579, EC 1.14.15.20). Catalysed by heme oxygenase (biliverdin-producing, ferredoxin): Spa2297_09465.
Hydroxyproline <=> L-1-Pyrroline-3-hydroxy-5-carboxylate. Hydroxyproline + NAD+ <=> L-1-Pyrroline-3-hydroxy-5-carboxylate + NADH + H+ (R03291, EC 1.5.1.2). Catalysed by pyrroline-5-carboxylate reductase: Spa2297_18490.
Hydroxyproline <=> L-1-Pyrroline-3-hydroxy-5-carboxylate. Hydroxyproline + NADP+ <=> L-1-Pyrroline-3-hydroxy-5-carboxylate + NADPH + H+ (R03293, EC 1.5.1.2). Catalysed by pyrroline-5-carboxylate reductase: Spa2297_18490.
L-Proline <=> D-Proline (R01255, EC 5.1.1.4). Catalysed by proline racemase: Spa2297_27780.
alpha-D-Ribose 1-phosphate <=> D-Ribose 5-phosphate (R01057, EC 5.4.2.2). Catalysed by phosphoglucomutase: Spa2297_01540.
UMP <=> UTP. UTP + H2O <=> UMP + Diphosphate (R00662, EC 3.6.1.-). Catalysed by nucleoside triphosphate pyrophosphatase: Spa2297_20845.
UMP <=> Uridine. UMP + H2O <=> Uridine + Orthophosphate (R00963, EC 3.1.3.5). Catalysed by 5'-nucleotidase: Spa2297_15415; 5'-nucleotidase: Spa2297_12150.
UMP <=> Uracil. UMP + Diphosphate <=> Uracil + 5-Phospho-alpha-D-ribose 1-diphosphate (R00966, EC 2.4.2.9). Catalysed by uracil phosphoribosyltransferase: Spa2297_15940; pyrimidine operon attenuation protein / uracil phosphoribosyltransferase: Spa2297_05610.
UMP <=> Uridine. UTP + Uridine <=> UDP + UMP (R00967). Catalysed by uridine kinase: Spa2297_20780.
UMP <=> Uridine. GTP + Uridine <=> GDP + UMP (R00968, EC 2.7.1.48). Catalysed by uridine kinase: Spa2297_20780.
UMP <=> Uridine. ITP + Uridine <=> IDP + UMP (R00970). Catalysed by uridine kinase: Spa2297_20780.
UMP <=> Uridine. dGTP + Uridine <=> dGDP + UMP (R01880). Catalysed by uridine kinase: Spa2297_20780.
UMP <=> Uridine. dTTP + Uridine <=> dTDP + UMP (R02097). Catalysed by uridine kinase: Spa2297_20780.
UMP <=> Uridine. dCTP + Uridine <=> dCDP + UMP (R02327). Catalysed by uridine kinase: Spa2297_20780.
UMP <=> Uridine. dUTP + Uridine <=> dUDP + UMP (R02332). Catalysed by uridine kinase: Spa2297_20780.
Thiamin diphosphate <=> Thiamin monophosphate. Thiamin diphosphate + H2O <=> Thiamin monophosphate + Orthophosphate (R00615, EC 3.6.1.-). Catalysed by ribosome biogenesis GTPase / thiamine phosphate phosphatase: Spa2297_22030, Spa2297_26055.
Thiamin diphosphate <=> Thiamin triphosphate. Thiamin diphosphate + ADP <=> Thiamin triphosphate + AMP (R11319, EC 2.7.4.3). Catalysed by adenylate kinase: Spa2297_19900.
1-Phosphatidyl-D-myo-inositol <=> Inositol 1-phosphate. 1-Phosphatidyl-D-myo-inositol + H2O <=> Inositol 1-phosphate + 1,2-Diacyl-sn-glycerol (R03332, EC 3.1.4.3). Catalysed by phospholipase C: Spa2297_27835.
Inositol 1-phosphate <=> myo-Inositol. Inositol 1-phosphate + H2O <=> myo-Inositol + Orthophosphate (R01185, EC 3.1.3.25). Catalysed by myo-inositol-1(or 4)-monophosphatase: Spa2297_24820.
myo-Inositol <=> 2,4,6/3,5-Pentahydroxycyclohexanone. myo-Inositol + NAD+ <=> 2,4,6/3,5-Pentahydroxycyclohexanone + NADH + H+ (R01183, EC 1.1.1.18). Catalysed by myo-inositol 2-dehydrogenase / D-chiro-inositol 1-dehydrogenase: Spa2297_02410, Spa2297_26475, Spa2297_28500, Spa2297_32520.
2,4,6/3,5-Pentahydroxycyclohexanone <=> 3D-3,5/4-Trihydroxycyclohexane-1,2-dione. 2,4,6/3,5-Pentahydroxycyclohexanone <=> 3D-3,5/4-Trihydroxycyclohexane-1,2-dione + H2O (R02782, EC 4.2.1.44). Catalysed by inosose dehydratase: Spa2297_28490.
3D-3,5/4-Trihydroxycyclohexane-1,2-dione <=> 5-Deoxy-D-glucuronate. 3D-3,5/4-Trihydroxycyclohexane-1,2-dione + H2O <=> 5-Deoxy-D-glucuronate (R08603, EC 3.7.1.22). Catalysed by 3D-(3,5/4)-trihydroxycyclohexane-1,2-dione acylhydrolase (decyclizing): Spa2297_28455.
5-Deoxy-D-glucuronate <=> 2-Deoxy-5-keto-D-gluconic acid (R08503, EC 5.3.1.30). Catalysed by 5-deoxy-glucuronate isomerase: Spa2297_28460.
1-Phosphatidyl-D-myo-inositol <=> Phosphatidyl-myo-inositol monomannoside. GDP-D-mannose + 1-Phosphatidyl-D-myo-inositol <=> GDP + Phosphatidyl-myo-inositol monomannoside (R12038, EC 2.4.1.345). Catalysed by phosphatidyl-myo-inositol alpha-mannosyltransferase: Spa2297_05785.
Triacylated phosphatidyl-myo-inositol monomannoside <=> Triacylated phosphatidyl-myo-inositol dimannoside. GDP-D-mannose + Triacylated phosphatidyl-myo-inositol monomannoside <=> GDP + Triacylated phosphatidyl-myo-inositol dimannoside (R12041, EC 2.4.1.346). Catalysed by phosphatidyl-myo-inositol dimannoside synthase: Spa2297_08770, Spa2297_24075.
Triacylated phosphatidyl-myo-inositol dimannoside <=> Triacylated phosphatidyl-myo-inositol trimannoside. GDP-D-mannose + Triacylated phosphatidyl-myo-inositol dimannoside <=> GDP + Triacylated phosphatidyl-myo-inositol trimannoside (R11994, EC 2.4.1.-). Catalysed by alpha-1,6-mannosyltransferase: Spa2297_05280.
Phosphatidyl-myo-inositol monomannoside <=> Phosphatidyl-myo-inositol dimannoside. GDP-D-mannose + Phosphatidyl-myo-inositol monomannoside <=> GDP + Phosphatidyl-myo-inositol dimannoside (R12040, EC 2.4.1.346). Catalysed by phosphatidyl-myo-inositol dimannoside synthase: Spa2297_08770, Spa2297_24075.
Menaquinone <=> Menaquinol. Menaquinone + H+ + NADH <=> Menaquinol + NAD+ (R02964, EC 1.6.5.2). Catalysed by NAD(P)H dehydrogenase (quinone): Spa2297_15675; NAD(P)H dehydrogenase (quinone): Spa2297_33345; NAD(P)H dehydrogenase (quinone): Spa2297_19415.
4-Hydroxybenzoate <=> 4-Hydroxybenzaldehyde. 4-Hydroxybenzaldehyde + NAD+ + H2O <=> 4-Hydroxybenzoate + NADH + H+ (R01293, EC 1.2.1.28). Catalysed by benzaldehyde dehydrogenase (NAD): Spa2297_01560.
4-Hydroxybenzoate <=> 3,4-Dihydroxybenzoate. 4-Hydroxybenzoate + Oxygen + NADPH + H+ <=> 3,4-Dihydroxybenzoate + NADP+ + H2O (R01298, EC 1.14.13.2). Catalysed by p-hydroxybenzoate 3-monooxygenase: Spa2297_04795, Spa2297_13400.
2-Polyprenyl-6-methoxy-1,4-benzoquinone <=> 2-Polyprenyl-3-methyl-6-methoxy-1,4-benzoquinone. 2-Polyprenyl-6-methoxy-1,4-benzoquinone + S-Adenosyl-L-methionine <=> 2-Polyprenyl-3-methyl-6-methoxy-1,4-benzoquinone + S-Adenosyl-L-homocysteine (R08774). Catalysed by demethylmenaquinone methyltransferase / 2-methoxy-6-polyprenyl-1,4-benzoquinol methylase: Spa2297_19165.
Links Ubiquinol and Ubiquinone. 2 Ubiquinol + Oxygen + 4 H+ <=> 2 Ubiquinone + 2 H2O + 4 H+ (R11325, EC 7.1.1.7). Catalysed by cytochrome bd ubiquinol oxidase subunit I: Spa2297_16295; cytochrome bd ubiquinol oxidase subunit II: Spa2297_16290.
L-Homocysteine <=> L-Methionine. S-Methyl-L-methionine + L-Homocysteine <=> 2 L-Methionine (R11063, EC 2.1.1.10). Catalysed by homocysteine S-methyltransferase: Spa2297_25940.
meso-2,6-Diaminoheptanedioate <=> UDP-N-acetylmuramoyl-L-alanyl-gamma-D-glutamyl-meso-2,6-diaminopimelate. ATP + UDP-N-acetylmuramoyl-L-alanyl-D-glutamate + meso-2,6-Diaminoheptanedioate <=> ADP + Orthophosphate + UDP-N-acetylmuramoyl-L-alanyl-gamma-D-glutamyl-meso-2,6-diaminopimelate (R02788, EC 6.3.2.13). Catalysed by UDP-N-acetylmuramoyl-L-alanyl-D-glutamate--2,6-diaminopimelate ligase: Spa2297_08550.
UDP-N-acetylmuramoyl-L-alanyl-gamma-D-glutamyl-meso-2,6-diaminopimelate <=> UDP-N-acetylmuramoyl-L-alanyl-D-glutamyl-6-carboxy-L-lysyl-D-alanyl-D-alanine. ATP + UDP-N-acetylmuramoyl-L-alanyl-gamma-D-glutamyl-meso-2,6-diaminopimelate + D-Alanyl-D-alanine <=> ADP + Orthophosphate + UDP-N-acetylmuramoyl-L-alanyl-D-glutamyl-6-carboxy-L-lysyl-D-alanyl-D-alanine (R04617, EC 6.3.2.10). Catalysed by UDP-N-acetylmuramoyl-tripeptide--D-alanyl-D-alanine ligase: Spa2297_08545.
UDP-N-acetylmuramoyl-L-alanyl-D-glutamyl-6-carboxy-L-lysyl-D-alanyl-D-alanine <=> Undecaprenyl-diphospho-N-acetylmuramoyl-L-alanyl-D-glutamyl-meso-2,6-diaminopimeloyl-D-alanyl-D-alanine. UDP-N-acetylmuramoyl-L-alanyl-D-glutamyl-6-carboxy-L-lysyl-D-alanyl-D-alanine + di-trans,poly-cis-Undecaprenyl phosphate <=> UMP + Undecaprenyl-diphospho-N-acetylmuramoyl-L-alanyl-D-glutamyl-meso-2,6-diaminopimeloyl-D-alanyl-D-alanine (R05630, EC 2.7.8.13). Catalysed by phospho-N-acetylmuramoyl-pentapeptide-transferase: Spa2297_08540.

Name of this pathway: Metabolic pathways - Streptomyces parvulus
KEGG pathway spav01100
